Path2Models BMID000000142575: Taurine and hypotaurine metabolism
Organism: Streptomyces hygroscopicus subsp. jinggangensis TL01
9 reactions and 19 genes.
The model assigns no subsystems; reactions are grouped by the KEGG pathway of their KEGG reaction, so a group may be only a fragment of its pathway. Arrows are two-way because the pipeline did not curate directions.

1. L-Alanine:NAD+ oxidoreductase (deaminating), EC 1.4.1.1
   H2O + L-alanine zwitterion + NAD(+) <=> H(+) + NADH(2-) + NH4(+) + pyruvate  (intracellular)
   Genes: SHJGH_2984 or SHJGH_5849 or SHJGH_7042

2. L-glutamate:NAD+ oxidoreductase (deaminating), EC 1.4.1.2, 1.4.1.3, 1.4.1.4
   H2O + NAD(+) + L-glutamate <=> H(+) + NADH(2-) + NH4(+) + 2-oxoglutarate  (intracellular)
   Genes: SHJGH_4227 or SHJGH_7427 or SHJGH_3205 or SHJGH_3266 or SHJGH_3267

3. Taurine, 2-oxoglutarate:O2 oxidoreductase (sulfite-forming), EC 1.14.11.17
   CO(2) + ammonioacetaldehyde + succinate(2-) + HSO(3)(-) <=> 2-oxoglutarate + taurine + dioxygen  (intracellular)
   Genes: SHJGH_0971 or SHJGH_1171 or SHJGH_1592 or SHJGH_1830

4. taurine:2-oxoglutarate aminotransferase, EC 2.6.1.55
   2-oxoglutarate + taurine <=> sulfoacetaldehyde + L-glutamate  (intracellular)
   Genes: SHJGH_5164

5. 3-Sulfo-L-alanine carboxy-lyase (taurine-forming), EC 4.1.1.-, 4.1.1.15, 4.1.1.29
   H(+) + L-cysteate(1-) <=> CO(2) + taurine  (intracellular)
   Genes: SHJGH_5285

6. 3-Sulfino-L-alanine carboxy-lyase, EC 4.1.1.15, 4.1.1.29
   H(+) + 3-sulfino-L-alanine <=> CO(2) + hypotaurine zwitterion  (intracellular)
   Genes: SHJGH_5285

7. (5-L-glutamyl)-peptide:taurine 5-glutamyltransferase, EC 2.3.2.2
   taurine + (5-L-Glutamyl)-peptide <=> a peptide + 5-Glutamyl-taurine  (intracellular)
   Genes: SHJGH_7153 or SHJGH_7173 or SHJGH_8394

8. acetyl-CoA:phosphate acetyltransferase, EC 2.3.1.8
   CoA + acetyl phosphate(2-) <=> acetyl-CoA(4-) + phosphate  (intracellular)
   Genes: SHJGH_6261

9. ATP:acetate phosphotransferase, EC 2.7.2.1, 2.7.2.15
   acetyl phosphate(2-) + ADP <=> acetate + ATP  (intracellular)
   Genes: SHJGH_6260

Genes: SHJGH_2984, SHJGH_5849, SHJGH_7042, SHJGH_4227, SHJGH_7427, SHJGH_3205, SHJGH_3266, SHJGH_3267, SHJGH_0971, SHJGH_1171, SHJGH_1592, SHJGH_1830, SHJGH_6261, SHJGH_5285, SHJGH_7153, SHJGH_7173, SHJGH_8394, SHJGH_6260, SHJGH_5164